Cysteine and methionine metabolism in an organism or community that the file does not name
Subsystem of 1496.3072.PATRIC.KEGGprot.bhi (csbl/cdifficile_diet_interactions), a genome-scale metabolic model of an organism or community that the file does not name. It holds 26 reactions and 41 genes.
The model file names no subsystems; reactions are grouped by the subsystem or pathway that their identifiers have in BiGG, VMH, KEGG or MetaCyc, so a group may be only a fragment of its pathway.
Gene identifiers with a prefix, such as cdc:CD196_2330, appear to be sequence matches in KEGG and can belong to other species.

1. L-Cystine L-Cysteine-Lyase (Deaminating) (rxn01735_c), EC 4.4.1.1, 4.4.1.8
   L-Cystine + H2O ⇌ Thiocysteine + NH3 + Pyruvate  (cytosol)
   Genes: cdc:CD196_2330 or fpe:Ferpe_0257 or cdc:CD196_2537 or cdc:CD196_2575 or cdc:CD196_1806 or cdc:CD196_2817 or cdc:CD196_3217

2. 3-Mercaptopyruvate:cyanide sulfurtransferase (rxn02229_c), EC 2.8.1.2
   Sulfite + Mercaptopyruvate ⇌ Pyruvate + H2S2O3  (cytosol)
   Genes: cdf:CD630_15350

3. Beta-cystathionase (rxn30634_c), EC 4.4.1.8
   (2R)-2-azaniumyl-4-{[(2R)-2-azaniumyl-2-carboxylatoethyl]sulfanyl}butanoate + H2O → Homocysteine + NH3 + Pyruvate  (cytosol)
   Genes: cdc:CD196_2330 or fpe:Ferpe_0257 or cdc:CD196_2537 or cdc:CD196_2575 or cdc:CD196_1806 or cdc:CD196_2817 or cdc:CD196_3217

4. ADENOSYLHOMOCYSTEINASE-RXN (rxn33400_c), EC 3.3.1.1
   H2O + S-Adenosyl-homocysteine ⇌ Homocysteine + Adenosine  (cytosol)
   Genes: prg:RB151_009590

5. 5-Methyltetrahydrofolate:L-homocysteine S-methyltransferase (rxn35345_c), EC 2.1.1.13
   Homocysteine + 5-Methyltetrahydrofolate ⇌ L-Methionine + Tetrahydrofolate  (cytosol)
   Genes: cdc:CD196_3388 or eel:EUBELI_01383

6. 2-keto-4-methylthiobutyrate transamination (rxn32249_c), EC 2.6.1.5, 2.6.1.57
   4-methylthio 2-oxobutyrate + L-Glutamate ⇌ L-Methionine + 2-Oxoglutarate  (cytosol)
   Genes: mdv:C5Q96_00430 or cdc:CD196_2223

7. L-Cysteate:2-oxoglutarate aminotransferase (rxn33740_c), EC 2.6.1.1
   L-Cysteate + 2-Oxoglutarate ⇌ 3-Sulfopyruvate + L-Glutamate  (cytosol)
   Genes: pdc:CDIF630_03092 or cdf:CD630_13390 or cdf:CD630_01070

8. 3-Sulfino-L-Alanine:2-Oxoglutarate Aminotransferase (rxn33295_c), EC 2.6.1.1
   3-Sulfinoalanine + 2-Oxoglutarate ⇌ 3-Sulfinopyruvate + L-Glutamate  (cytosol)
   Genes: pdc:CDIF630_03092 or cdf:CD630_13390 or cdf:CD630_01070

9. Methionine Adenosyltransferase (rxn28979_c), EC 2.5.1.6
   H2O + ATP + L-Methionine → Phosphate + PPi + S-Adenosyl-L-methionine + H+  (cytosol)
   Genes: cdf:CD630_01300

10. DNA (cytosine-5-)-methyltransferase (rxn35283_c), EC 2.1.1.37
   S-Adenosyl-L-methionine + DNA cytosine ⇌ S-Adenosyl-homocysteine + DNA 5-methylcytosine + H+  (cytosol)
   Genes: bgx:ESN35_06080 or kan:IMCC3317_00230 or ral:Rumal_2514 or aarg:Aargi30884_20100 or dsw:QR90_05065 or rto:RTO_14860

11. S-Adenosyl-L-homocysteine homocysteinylribohydrolase (rxn00143_c), EC 3.2.2.9
   H2O + S-Adenosyl-homocysteine ⇌ S-Ribosylhomocysteine + Adenine  (cytosol)
   Genes: cdc:CD196_2447

12. 5'-methylthioadenosine nucleosidase (rxn30734_c), EC 3.2.2.16, 3.2.2.9
   H2O + 5-Methylthioadenosine ⇌ 5-Methylthio-D-ribose + Adenine  (cytosol)
   Genes: cdc:CD196_2447

13. S-(5-deoxy-D-ribos-5-yl)-L-homocysteine homocysteine-lyase[(4S)-4,5-dihydroxypentan-2,3-dione-forming] (rxn14169_c), EC 4.4.1.21
   S-Ribosylhomocysteine → N-(3-Oxododecanoyl)homoserine lactone + Homocysteine  (cytosol)
   Genes: cdf:CD630_35980

14. Adenosylmethionine Decarboxylase (rxn32132_c), EC 4.1.1.50
   S-Adenosyl-L-methionine + H+ → CO2 + S-Adenosylmethioninamine  (cytosol)
   Genes: cdf:CD630_08890

15. Putrescine Aminopropyltransferase (rxn28988_c), EC 2.5.1.16
   S-Adenosylmethioninamine + Putrescine ⇌ Spermidine + H+ + 5-Methylthioadenosine  (cytosol)
   Genes: cdf:CD630_08900

16. S-Adenosylmethioninamine:Spermidine 3-Aminopropyltransferase (rxn34576_c), EC 2.5.1.16, 2.5.1.22
   Spermine + H+ + 5-Methylthioadenosine ⇌ Spermidine + S-Adenosylmethioninamine  (cytosol)
   Genes: cdf:CD630_08900

17. L-Methionine methanethiol-lyase (deaminating) (rxn30731_c), EC 4.4.1.11
   H2O + L-Methionine → 2-Oxobutyrate + MTTL + NH3  (cytosol)
   Genes: cdf:CD630_35770 or cbi:CLJ_B0032 or cdc:CD196_3369

18. Serine Acetyltransferase (rxn27109_c), EC 2.3.1.30
   Acetyl-CoA + L-Serine ⇌ O-Acetyl-L-serine + CoA  (cytosol)
   Genes: cdf:CD630_15950 or bsym:CIT39_05030

19. Cysteine Synthase (rxn32343_c), EC 2.5.1.47, 2.5.1.65
   H2S + O-Acetyl-L-serine → Acetate + L-Cysteine  (cytosol)
   Genes: pfla:Pflav_073950 or cdf:CD630_15940 or cdf:CD630_16650

20. L-Cysteine Hydrogen-Sulfide-Lyase (Deaminating; Pyruvate-Forming) (rxn33352_c), EC 4.1.99.1, 4.4.1.1, 4.4.1.28
   L-Cysteine + H2O → H2S + NH3 + Pyruvate + H+  (cytosol)
   Genes: cdc:CD196_2330 or mvu:Metvu_0638 or fpe:Ferpe_0257 or cdc:CD196_2537 or cdc:CD196_2575 or cdc:CD196_1806 or cdc:CD196_2817 or cdc:CD196_3217

21. O-Acetyl-L-Homoserine:Hydrogen Sulfide S-(3-Amino-3-Carboxypropyl)Transferase (rxn35281_c), EC 2.5.1.49, 4.2.99.10
   H2S + O-Acetyl-L-homoserine → Acetate + Homocysteine  (cytosol)
   Genes: cdf:CD630_18250

22. 3-Sulfino-L-alanine 4-carboxy-lyase (rxn00624_c), EC 4.1.1.12
   3-Sulfinoalanine + H+ ⇌ Sulfur dioxide + L-Alanine  (cytosol)
   Genes: cdc:CD196_2360

23. 3-Mercaptolactate:NAD+ oxidoreductase (rxn02228_c), EC 1.1.1.27
   3-Mercaptolactate + NAD ⇌ Mercaptopyruvate + NADH + H+  (cytosol)
   Genes: cdc:CD196_2027

24. Homoserine O-Succinyltransferase (rxn33981_c), EC 2.3.1.46
   Succinyl-CoA + L-Homoserine → O-Succinyl-L-homoserine + CoA  (cytosol)
   Genes: cdf:CD630_18260

25. Acetyl-CoA:L-homoserine O-acetyltransferase (rxn01303_c), EC 2.3.1.31
   Acetyl-CoA + L-Homoserine → O-Acetyl-L-homoserine + CoA  (cytosol)
   Genes: cdf:CD630_18260

26. L-Serine hydro-lyase (deaminating) (rxn00426_c), EC 4.3.1.17
   L-Serine ⇌ Dehydroalanine + H2O  (cytosol)
   Genes: cdf:CD630_32220